Streptomycin biosynthesis - Brachyspira hyodysenteriae B204
KEGG pathway bhyb00521
Organism: Brachyspira hyodysenteriae B204 (Prokaryotes > Bacteria > Spirochaetota > Brachyspira)
Projected from a reference pathway through KEGG orthologs, so not all of it need apply to this organism.
Only part of this genome's gene assignments is listed here.
Class: Metabolism > Biosynthesis of other secondary metabolites

## dTDP-L-Rha biosynthesis, Glc-1P => dTDP-L-Rha (module M00793, complete in this genome)
(1) D-Glucose 1-phosphate => dTDP-glucose. dTTP + D-Glucose 1-phosphate <=> Diphosphate + dTDP-glucose (R02328, EC 2.7.7.24). Catalysed by glucose-1-phosphate thymidylyltransferase: rfbA (B204_002656).
(2) dTDP-glucose => dTDP-4-oxo-6-deoxy-D-glucose. dTDP-glucose <=> dTDP-4-oxo-6-deoxy-D-glucose + H2O (R06513, EC 4.2.1.46). Catalysed by dTDP-glucose 4,6-dehydratase: rfbB (B204_002657).
(3) dTDP-4-oxo-6-deoxy-D-glucose => dTDP-4-dehydro-beta-L-rhamnose. Reaction R06514.
(4) dTDP-4-dehydro-beta-L-rhamnose => dTDP-L-rhamnose. dTDP-L-rhamnose + NADP+ <=> dTDP-4-dehydro-beta-L-rhamnose + NADPH + H+ (R02777, EC 1.1.1.133). Catalysed by dTDP-4-dehydrorhamnose reductase: rfbD (B204_002655).

## Further reactions
  D-Glucose 1-phosphate <=> D-Glucose 6-phosphate (R08639, EC 5.4.2.2). Catalysed by phosphoglucomutase: B204_002062.

## Modules complete in this genome
  dTDP-L-Rha biosynthesis, Glc-1P => dTDP-L-Rha (M00793)
